KBase model GCF_000494755.1: Biotin metabolism
Organism: Actinoplanes friuliensis DSM 7358
4 reactions and 5 genes.
The model file names no subsystems; reactions are grouped by the subsystem or pathway that their identifiers have in BiGG, VMH, KEGG or MetaCyc, so a group may be only a fragment of its pathway.

1. Biotin sulfoxide reductase (rxn08179_c0)
   NADPH + H+ + d-biotin d-sulfoxide ⇌ H2O + NADP + BIOT  (cytosol)
   Genes: AFR_RS32900

2. 6-Carboxyhexanoyl-CoA:L-alanine C-carboxyhexanoyltransferase (decarboxylating) (rxn02297_c0), EC 2.3.1.47
   L-Alanine + H+ + Pimeloyl-CoA → CoA + CO2 + 8-Amino-7-oxononanoate  (cytosol)
   Genes: AFR_RS17225 and AFR_RS35140

3. S-Adenosyl-L-methionine:8-amino-7-oxononanoate aminotransferase (rxn02312_c0), EC 2.6.1.62
   S-Adenosyl-L-methionine + 8-Amino-7-oxononanoate ⇌ 7-8-Diaminononanoate + S-Adenosyl-4-methylthio-2-oxobutanoate  (cytosol)
   Genes: AFR_RS30755

4. 7,8-Diaminononanoate:carbon-dioxide cyclo-ligase (rxn02277_c0), EC 6.3.3.3
   ATP + CO2 + 7-8-Diaminononanoate → ADP + Phosphate + 3 H+ + Dethiobiotin  (cytosol)
   Genes: AFR_RS35145